One subsystem of 1475-2859-12-118-s6 (pvilaca/metabolicmodels), a genome-scale metabolic model of an organism or community that the file does not name: 10 reactions and 14 genes.

reaction | equation | compartment | EC | gene rule | PMID
aspartate kinase | L-Aspartate + ATP <-> 4-Phospho-L-aspartate + ADP | cytosol | 2.7.2.4 | CLJU_c32890 or CLJU_c38320 | -
aspartate-semialdehyde dehydrogenase | L-Aspartate 4-semialdehyde + Nicotinamide adenine dinucleotide phosphate + Phosphate <-> 4-Phospho-L-aspartate + H+ + Nicotinamide adenine dinucleotide phosphate - reduced | cytosol | 1.2.1.11 | CLJU_c34570 | -
homoserine dehydrogenase (NADPH) | L-Homoserine + Nicotinamide adenine dinucleotide phosphate <-> L-Aspartate 4-semialdehyde + H+ + Nicotinamide adenine dinucleotide phosphate - reduced | cytosol | 1.1.1.3 | CLJU_c10090 or CLJU_c07150 | -
dihydrodipicolinate synthase | L-Aspartate 4-semialdehyde + Pyruvate -> 2,3-Dihydrodipicolinate + H+ + 2 H2O | cytosol | - | CLJU_c34560 or CLJU_c04300 | -
dihydrodipicolinate reductase (NADPH) | 2,3-Dihydrodipicolinate + H+ + Nicotinamide adenine dinucleotide phosphate - reduced -> Nicotinamide adenine dinucleotide phosphate + 2,3,4,5-Tetrahydrodipicolinate | cytosol | 1.3.1.26 | CLJU_c18050 or CLJU_c34550 | -
tetrahydrodipicolinate succinylase | H2O + Succinyl-CoA + 2,3,4,5-Tetrahydrodipicolinate -> Coenzyme A + N-Succinyl-2-L-amino-6-oxoheptanedioate | cytosol | 2.3.1.117 | CLJU_c34610 | -
succinyldiaminopimelate transaminase | 2-Oxoglutarate + N-Succinyl-LL-2,6-diaminoheptanedioate <-> L-Glutamate + N-Succinyl-2-L-amino-6-oxoheptanedioate | cytosol | 2.6.1.17 | CLJU_c21510 | -
succinyl-diaminopimelate desuccinylase | H2O + N-Succinyl-LL-2,6-diaminoheptanedioate -> LL-2,6-Diaminoheptanedioate + Succinate | cytosol | 3.5.1.18 | CLJU_c17390 | -
diaminopimelate epimerase | LL-2,6-Diaminoheptanedioate <-> meso-2,6-Diaminoheptanedioate | cytosol | 5.1.1.7 | CLJU_c10760 | -
diaminopimelate decarboxylase | meso-2,6-Diaminoheptanedioate + H+ -> CO2 + L-Lysine | cytosol | 4.1.1.20 | CLJU_c38310 | -

Genes: CLJU_c34570, CLJU_c32890, CLJU_c38320, CLJU_c38310, CLJU_c10760, CLJU_c18050, CLJU_c34550, CLJU_c34560, CLJU_c04300, CLJU_c10090, CLJU_c07150, CLJU_c17390, CLJU_c21510, CLJU_c34610

Subsystem: Lysine Biosynthesis